A KEGG organism pathway
Organism: Tachysurus vachellii (Eukaryotes > Animals > Fishes > Siluriformes) (part 10 of 14)
Derived from the reference map by orthology, which does not show that the pathway is active here.

Further reactions:
Menaquinone <=> Menaquinol. Menaquinone + H+ + NADH <=> Menaquinol + NAD+ (R02964, EC 1.6.5.2). Catalysed by NAD(P)H dehydrogenase (quinone): nqo1 (132857004).
2-Polyprenyl-6-methoxyphenol <=> 2-Polyprenyl-6-methoxy-1,4-benzoquinone. 2-Polyprenyl-6-methoxyphenol + Oxygen <=> 2-Polyprenyl-6-methoxy-1,4-benzoquinone + H2O (R08773, EC 1.14.13.-). Catalysed by 4-hydroxy-3-polyprenylbenzoate 5-hydroxylase / 2-methoxy-6-polyprenylphenol 4-hydroxylase: coq6.
2-Polyprenyl-6-methoxy-1,4-benzoquinone <=> 2-Polyprenyl-3-methyl-6-methoxy-1,4-benzoquinone. 2-Polyprenyl-6-methoxy-1,4-benzoquinone + S-Adenosyl-L-methionine <=> 2-Polyprenyl-3-methyl-6-methoxy-1,4-benzoquinone + S-Adenosyl-L-homocysteine (R08774). Catalysed by 2-methoxy-6-polyprenyl-1,4-benzoquinol methylase: coq5.
2-Polyprenyl-3-methyl-6-methoxy-1,4-benzoquinone <=> 2-Polyprenyl-3-methyl-5-hydroxy-6-methoxy-1,4-benzoquinone. 2-Polyprenyl-3-methyl-6-methoxy-1,4-benzoquinone + Reduced acceptor + Oxygen <=> 2-Polyprenyl-3-methyl-5-hydroxy-6-methoxy-1,4-benzoquinone + Acceptor + H2O (R08775, EC 1.14.13.-). Catalysed by 3-demethoxyubiquinol 3-hydroxylase: coq7.
L-Homocysteine <=> L-Methionine. S-Methyl-L-methionine + L-Homocysteine <=> 2 L-Methionine (R11063, EC 2.1.1.10). Catalysed by homocysteine S-methyltransferase: zgc:172121 (132844346).
UDP-glucose <=> D-Glucose 1-phosphate. UDP-glucose + H2O <=> UMP + D-Glucose 1-phosphate (R00287, EC 3.6.1.9). Catalysed by ectonucleotide pyrophosphatase/phosphodiesterase family member 1/3: enpp1, 132856845.
Sucrose <=> D-Glucose + D-Fructose. Sucrose + H2O <=> D-Fructose + D-Glucose (R00801, EC 3.2.1.20). Catalysed by maltase-glucoamylase: si; lysosomal alpha-glucosidase: gaa2 (132839233), gaa (132861172); neutral alpha-glucosidase C: ganc (132852565).
D-Glucose 1-phosphate <=> alpha-D-Glucose 1,6-bisphosphate. 3-Phospho-D-glyceroyl phosphate + D-Glucose 1-phosphate <=> 3-Phospho-D-glycerate + alpha-D-Glucose 1,6-bisphosphate (R01660, EC 2.7.1.106). Catalysed by glucose-1,6-bisphosphate synthase: pgm2l1 (132858385).
alpha,alpha-Trehalose <=> D-Glucose. alpha,alpha-Trehalose + H2O <=> 2 D-Glucose (R00010, EC 3.2.1.28). Catalysed by alpha,alpha-trehalase: treh (132851061).
Cellobiose <=> D-Glucose. Cellobiose + H2O <=> 2 D-Glucose (R00306, EC 3.2.1.21). Catalysed by beta-glucosidase: gba3.
Cellodextrin <=> Cellobiose. Cellodextrin + (n-2) H2O <=> (n-2) D-Glucose + Cellobiose (R02887, EC 3.2.1.21). Catalysed by beta-glucosidase: gba3.
beta-D-Glucoside <=> D-Glucose. beta-D-Glucoside + H2O <=> D-Glucose + ROH (R03527, EC 3.2.1.21). Catalysed by beta-glucosidase: gba3.
UDP-glucuronate <=> D-Glucuronate. UDP-glucuronate + H2O <=> UDP + D-Glucuronate (R08615, EC 2.4.1.17). Catalysed by glucuronosyltransferase: 132838801, 132839135, 132839136, 132840726, 132840790, 132840797, ugt5g1, 132850449, ugt5f1, 132857052.
D-Glucuronolactone <=> D-Glucarate. D-Glucuronolactone + NAD+ + 2 H2O <=> D-Glucarate + NADH + H+ (R02957, EC 1.2.1.3). Catalysed by aldehyde dehydrogenase (NAD+): 132855144, 132857677, aldh3a2a, aldh3a2b, aldh16a1; aldehyde dehydrogenase family 9 member A1: aldh9a1b, aldh9a1a.1; aldehyde dehydrogenase family 7 member A1: aldh7a1.
L-Arabitol <=> L-Arabinose. L-Arabitol + NAD+ <=> L-Arabinose + NADH + H+ (R01758, EC 1.1.1.21). Catalysed by aldehyde reductase: akr1b1.2 (132859035).
L-Arabitol <=> L-Arabinose. L-Arabitol + NADP+ <=> L-Arabinose + NADPH + H+ (R01759, EC 1.1.1.21). Catalysed by aldehyde reductase: akr1b1.2.
(GlcNAc)3 (Man)3 (Asn)1 <=> (GlcNAc)3 (LFuc)1 (Man)3 (Asn)1. GDP-L-fucose + G00014 <=> GDP + G10770 (R09319, EC 2.4.1.68). Catalysed by glycoprotein 6-alpha-L-fucosyltransferase: fut8b, 132852848.
(Gal)1 (GlcNAc)3 (LFuc)1 (Man)3 (Asn)1 <=> (Gal)1 (GlcNAc)2 (LFuc)1 (Man)3 (Asn)1. G13057 + H2O <=> N-Acetyl-D-glucosamine + G13058 (R09323, EC 3.2.1.52). Catalysed by hexosaminidase: zgc:113333 (132861014), hexd (132864272).
Indole-3-acetaldehyde <=> Indole-3-acetate. Indole-3-acetaldehyde + NAD+ + H2O <=> Indole-3-acetate + NADH + H+ (R02678, EC 1.2.1.3). Catalysed by aldehyde dehydrogenase (NAD+): 132855144, 132857677, aldh3a2a, aldh3a2b, aldh16a1; aldehyde dehydrogenase family 9 member A1: aldh9a1b, aldh9a1a.1; aldehyde dehydrogenase family 7 member A1: aldh7a1.
L-Tryptophan <=> Indolepyruvate. L-Tryptophan + H2O + Oxygen <=> Indolepyruvate + Ammonia + Hydrogen peroxide (R00677, EC 1.4.3.2). Catalysed by L-amino-acid oxidase: il4i1.
3,4-Dihydroxyphenylacetaldehyde <=> 3,4-Dihydroxyphenylacetate. 3,4-Dihydroxyphenylacetaldehyde + NAD+ + H2O <=> 3,4-Dihydroxyphenylacetate + NADH + H+ (R03300, EC 1.2.1.5). Catalysed by aldehyde dehydrogenase (NAD(P)+): aldh3b1.
3,4-Dihydroxyphenylacetaldehyde <=> 3,4-Dihydroxyphenylacetate. 3,4-Dihydroxyphenylacetaldehyde + NADP+ + H2O <=> 3,4-Dihydroxyphenylacetate + NADPH + H+ (R03302, EC 1.2.1.5). Catalysed by aldehyde dehydrogenase (NAD(P)+): aldh3b1.
L-Formylkynurenine <=> Formylanthranilate. L-Formylkynurenine + H2O <=> Formylanthranilate + L-Alanine (R03936, EC 3.7.1.3). Catalysed by kynureninase: kynu.
Formylanthranilate <=> Anthranilate. Formylanthranilate + H2O <=> Formate + Anthranilate (R00988, EC 3.5.1.9). Catalysed by arylformamidase: afmid.
Anthranilate <=> L-Kynurenine. L-Kynurenine + H2O <=> Anthranilate + L-Alanine (R00987, EC 3.7.1.3). Catalysed by kynureninase: kynu.
L-Kynurenine <=> 4-(2-Aminophenyl)-2,4-dioxobutanoate. L-Kynurenine + 2-Oxoglutarate <=> 4-(2-Aminophenyl)-2,4-dioxobutanoate + L-Glutamate (R01956, EC 2.6.1.7). Catalysed by kynurenine---oxoglutarate transaminase / cysteine-S-conjugate beta-lyase / glutamine---phenylpyruvate transaminase: 132840628, 132840955, 132840968, 132844396; kynurenine/2-aminoadipate aminotransferase: aadat.
3-Hydroxyanthranilate <=> Cinnavalininate. 2 3-Hydroxyanthranilate + 4 Oxygen <=> Cinnavalininate + 2 Superoxide + 2 Hydrogen peroxide + 2 H+ (R02670, EC 1.11.1.6). Catalysed by catalase: cat.
Nicotinate D-ribonucleotide <=> Nicotinate. Nicotinate D-ribonucleotide + Diphosphate + ADP + Orthophosphate <=> Nicotinate + 5-Phospho-alpha-D-ribose 1-diphosphate + ATP + H2O + H+ (R01724, EC 6.3.4.21). Catalysed by nicotinate phosphoribosyltransferase: naprt (132855194).
Nicotinamide <=> 1-Methylnicotinamide. S-Adenosyl-L-methionine + Nicotinamide + H+ <=> S-Adenosyl-L-homocysteine + 1-Methylnicotinamide (R01269, EC 2.1.1.1). Catalysed by nicotinamide N-methyltransferase: zgc:64002 (132839175).
1-Methylnicotinamide <=> N1-Methyl-4-pyridone-5-carboxamide. 1-Methylnicotinamide + Oxygen + H2O <=> N1-Methyl-4-pyridone-5-carboxamide + Hydrogen peroxide + H+ (R04085, EC 1.2.3.1). Catalysed by aldehyde oxidase: 132838856.
1-Methylnicotinamide <=> N1-Methyl-2-pyridone-5-carboxamide. 1-Methylnicotinamide + Oxygen + H2O <=> N1-Methyl-2-pyridone-5-carboxamide + Hydrogen peroxide + H+ (R08408, EC 1.2.3.1). Catalysed by aldehyde oxidase: 132838856.
Nicotinate D-ribonucleotide <=> Deamino-NAD+. Deamino-NAD+ + H2O <=> AMP + Nicotinate D-ribonucleotide (R03004, EC 3.6.1.22, 3.6.1.9). Catalysed by ectonucleotide pyrophosphatase/phosphodiesterase family member 1/3: enpp1, 132856845; NAD+ diphosphatase: nudt12 (132853562).
Nicotinate D-ribonucleotide <=> Nicotinate D-ribonucleoside. Nicotinate D-ribonucleotide + H2O <=> Nicotinate D-ribonucleoside + Orthophosphate (R03346, EC 3.1.3.5). Catalysed by 5'-nucleotidase: nt5c2b, 132841507, nt5c1bb, nt5c2a, nt5c1ab, nt5c2l1, nt5c1aa; 5'-nucleotidase: nt5e.
Nicotinate D-ribonucleoside <=> Nicotinate. Nicotinate D-ribonucleoside + Orthophosphate <=> Nicotinate + alpha-D-Ribose 1-phosphate + H+ (R02295, EC 2.4.2.1). Catalysed by purine-nucleoside phosphorylase: pnp4a, 132844948, pnp4b, pnp5a, pnp6, 132862088.
Nicotinate D-ribonucleotide <=> Nicotinate D-ribonucleoside. Nicotinate D-ribonucleotide + ADP <=> Nicotinate D-ribonucleoside + ATP (R03347, EC 2.7.1.173). Catalysed by nicotinamide/nicotinate riboside kinase: nmrk2 (132845307), mibp2 (132851514), mibp (132853892).
NAD+ <=> Nicotinamide. NAD+ + H2O <=> Nicotinamide + ADP-ribose (R00102, EC 3.2.2.6). Catalysed by ADP-ribosyl cyclase 1: 132838678, 132840406; NAD(+) hydrolase SARM1: sarm1 (132858125).
NAD+ <=> NADP+. ATP + NAD+ <=> ADP + NADP+ (R00104, EC 2.7.1.23). Catalysed by NAD+ kinase: nadkb (132848169), nadka (132853317), nadk2 (132860458).
NAD+ <=> Nicotinamide. NAD+ + Histone N6-acetyl-L-lysine + H2O <=> Nicotinamide + Histone-L-lysine + O-Acetyl-ADP-ribose + H+ (R10633, EC 2.3.1.286). Catalysed by NAD-dependent protein deacetylase sirtuin 1: sirt1 (132847057); NAD-dependent protein deacetylase sirtuin 2: sirt2 (132849783); NAD-dependent protein deacetylase sirtuin 3: sirt3 (132842631), si:dkey-103i16.6 (132851358); NAD-dependent protein deacetylase/lipoamidase sirtuin 4: sirt4 (132844456); NAD-dependent protein deacetylase sirtuin 5: sirt5 (132843371), 132843374, 132849003; NAD-dependent protein deacetylase sirtuin 6: sirt6 (132845938); NAD-dependent protein deacetylase sirtuin 7: sirt7 (132848497).
NAD+ <=> Nicotinamide. NAD+ + Protein N6-acetyl-L-lysine + H2O <=> Nicotinamide + Protein lysine + O-Acetyl-ADP-ribose + H+ (R10634, EC 2.3.1.286). Catalysed by NAD-dependent protein deacetylase sirtuin 1: sirt1; NAD-dependent protein deacetylase sirtuin 2: sirt2; NAD-dependent protein deacetylase sirtuin 3: sirt3, si:dkey-103i16.6; NAD-dependent protein deacetylase/lipoamidase sirtuin 4: sirt4; NAD-dependent protein deacetylase sirtuin 5: sirt5, 132843374, 132849003; NAD-dependent protein deacetylase sirtuin 6: sirt6; NAD-dependent protein deacetylase sirtuin 7: sirt7.
NAD+ <=> NADP+. NADPH + NAD+ + H+ <=> NADP+ + NADH + H+ (R13176, EC 7.1.1.1). Catalysed by proton-translocating NAD(P)+ transhydrogenase: 132851536, nnt (132859665).
dGDP <=> dGTP. dGTP + Pyruvate <=> dGDP + Phosphoenolpyruvate (R01858, EC 2.7.1.40). Catalysed by pyruvate kinase: pklr, pkma, pkmb.
dGDP <=> dGMP. ATP + dGMP <=> ADP + dGDP (R02090, EC 2.7.4.8). Catalysed by guanylate kinase: guk1a, guk1b.
dCDP <=> dCMP. ATP + dCMP <=> ADP + dCDP (R01665, EC 2.7.4.14). Catalysed by UMP-CMP kinase: cmpk1, 132848185; UMP-CMP kinase 2, mitochondrial: cmpk2.
dCDP <=> dCMP. dCDP + H2O <=> dCMP + Orthophosphate (R01667, EC 3.6.1.12). Catalysed by dCTP diphosphatase: dctpp1.
Links Enzyme N6-(lipoyl)lysine + 4-Methyl-2-oxopentanoate and [Dihydrolipoyllysine-residue (2-methylpropanoyl)transferase] S-(3-methylbutanoyl)dihydrolipoyllysine. 4-Methyl-2-oxopentanoate + Enzyme N6-(lipoyl)lysine <=> [Dihydrolipoyllysine-residue (2-methylpropanoyl)transferase] S-(3-methylbutanoyl)dihydrolipoyllysine + CO2 (R01702, EC 1.2.4.4). Catalysed by 2-oxoisovalerate dehydrogenase E1 component subunit alpha: bckdha; 2-oxoisovalerate dehydrogenase E1 component subunit beta: bckdhb.
L-Arginine <=> N(omega)-Hydroxyarginine. L-Arginine + Oxygen + NADPH + H+ <=> N(omega)-Hydroxyarginine + NADP+ + H2O (R00558, EC 1.14.13.39). Catalysed by nitric-oxide synthase, brain: nos1 (132855098); nitric-oxide synthase, inducible: 132858416, 132858417.
N(omega)-Hydroxyarginine <=> Nitric oxide. NADPH + 2 N(omega)-Hydroxyarginine + 2 Oxygen + H+ <=> NADP+ + 2 Nitric oxide + 2 L-Citrulline + 2 H2O (R00111, EC 1.14.13.39). Catalysed by nitric-oxide synthase, brain: nos1; nitric-oxide synthase, inducible: 132858416, 132858417.
4-Guanidinobutanoate <=> 4-Aminobutanoate. L-Arginine + 4-Aminobutanoate <=> L-Ornithine + 4-Guanidinobutanoate (R01989, EC 2.1.4.1). Catalysed by glycine amidinotransferase: gatm.
4-Aminobutanoate <=> Homocarnosine. Homocarnosine + H2O <=> 4-Aminobutanoate + L-Histidine (R01992, EC 3.4.13.18). Catalysed by cytosolic nonspecific dipeptidase: cndp2.
4-Guanidinobutanoate <=> 4-Aminobutanoate. 4-Guanidinobutanoate + H2O <=> 4-Aminobutanoate + Urea (R01990, EC 3.5.3.7). Catalysed by taurocyamine/4-guanidinobutanoate/3-guanidinopropanoate hydrolase: agmat (132862043).
D-Arginine <=> 5-Guanidino-2-oxopentanoate. D-Arginine + H2O + Oxygen <=> 5-Guanidino-2-oxopentanoate + Ammonia + Hydrogen peroxide (R02923, EC 1.4.3.3). Catalysed by D-amino-acid oxidase: 132855341.
L-Citrulline <=> L-Arginine. 2 L-Arginine + 4 Oxygen + 3 NADPH + 3 H+ <=> 2 Nitric oxide + 2 L-Citrulline + 3 NADP+ + 4 H2O (R00557, EC 1.14.13.39). Catalysed by nitric-oxide synthase, brain: nos1; nitric-oxide synthase, inducible: 132858416, 132858417.
Pyridoxal phosphate <=> Pyridoxamine phosphate. Pyridoxamine phosphate + H2O + Oxygen <=> Pyridoxal phosphate + Ammonia + Hydrogen peroxide (R00277, EC 1.4.3.5). Catalysed by pyridoxamine 5'-phosphate oxidase: pnpo.
Pyridoxamine phosphate <=> Pyridoxamine. ATP + Pyridoxamine <=> ADP + Pyridoxamine phosphate (R02493, EC 2.7.1.35). Catalysed by pyridoxine kinase: pdxkb, pdxka.
Pyridoxamine phosphate <=> Pyridoxamine. Pyridoxamine + Orthophosphate <=> Pyridoxamine phosphate + H2O (R02494, EC 3.1.3.74). Catalysed by pyridoxal phosphatase: pdxp; pyridoxal phosphate phosphatase PHOSPHO2: phospho2.
D-Gluconic acid <=> D-Glucono-1,5-lactone. D-Glucono-1,5-lactone + H2O <=> D-Gluconic acid (R01519, EC 3.1.1.17). Catalysed by gluconolactonase: rgn.
Tryptamine <=> Indole-3-acetaldehyde. Tryptamine + H2O + Oxygen <=> Indole-3-acetaldehyde + Ammonia + Hydrogen peroxide (R02173, EC 1.4.3.22, 1.4.3.4). Catalysed by monoamine oxidase: maoa, si:ch211-127i16.2; diamine oxidase: aoc1 (132845586).
Pregnenolone <=> 3beta-Hydroxypregn-5-en-20-one sulfate. Pregnenolone + Sulfate <=> 3beta-Hydroxypregn-5-en-20-one sulfate + H2O (R08942, EC 3.1.6.2). Catalysed by steryl-sulfatase: sts.
Pregnenolone <=> 3beta-Hydroxypregn-5-en-20-one sulfate. Pregnenolone + 3'-Phosphoadenylyl sulfate <=> 3beta-Hydroxypregn-5-en-20-one sulfate + Adenosine 3',5'-bisphosphate (R08978, EC 2.8.2.2). Catalysed by alcohol sulfotransferase: 132839934, 132840168, sult2st2, 132840244, 132840312.
17alpha-Hydroxyprogesterone <=> Androstenedione. 17alpha-Hydroxyprogesterone + [Reduced NADPH---hemoprotein reductase] + Oxygen <=> Androstenedione + Acetate + [Oxidized NADPH---hemoprotein reductase] + H2O (R08518, EC 1.14.14.32). Catalysed by steroid 17alpha-monooxygenase / 17alpha-hydroxyprogesterone deacetylase: cyp17a1, 132862061.
Androstenedione <=> 11beta-Hydroxyandrost-4-ene-3,17-dione. 2 Reduced adrenal ferredoxin + Androstenedione + Oxygen + 2 H+ <=> 11beta-Hydroxyandrost-4-ene-3,17-dione + 2 Oxidized adrenal ferredoxin + H2O (R02725, EC 1.14.15.4). Catalysed by steroid 11beta-monooxygenase: 132846065.
11beta-Hydroxyandrost-4-ene-3,17-dione <=> Adrenosterone. 11beta-Hydroxyandrost-4-ene-3,17-dione + NADP+ <=> Adrenosterone + NADPH + H+ (R04758, EC 1.1.1.146). Catalysed by corticosteroid 11-beta-dehydrogenase isozyme 1: hsd11b1la.
Androstenedione <=> 5alpha-Androstane-3,17-dione. 5alpha-Androstane-3,17-dione + NADP+ <=> Androstenedione + NADPH + H+ (R10242, EC 1.3.1.22). Catalysed by 3-oxo-5-alpha-steroid 4-dehydrogenase 1: srd5a1; 3-oxo-5-alpha-steroid 4-dehydrogenase 2: srd5a2a; 3-oxo-5-alpha-steroid 4-dehydrogenase 3 / polyprenol reductase: srd5a3.
5alpha-Androstane-3,17-dione <=> Dihydrotestosterone. 5alpha-Androstane-3,17-dione + NADPH + H+ <=> Dihydrotestosterone + NADP+ (R13220, EC 1.1.1.64). Catalysed by testosterone 17beta-dehydrogenase (NADP+): hsd17b3.
Androsterone <=> 5alpha-Androstane-3,17-dione. Androsterone + NAD+ <=> 5alpha-Androstane-3,17-dione + NADH + H+ (R02476, EC 1.1.1.-). Catalysed by 11-cis-retinol dehydrogenase / 3alpha-hydroxysteroid dehydrogenase: rdh5.
Androsterone <=> Androsterone glucuronide. Androsterone + UDP-glucuronate <=> Androsterone glucuronide + UDP (R02478, EC 2.4.1.17). Catalysed by glucuronosyltransferase: 132838801, 132839135, 132839136, 132840726, 132840790, 132840797, ugt5g1, 132850449, ugt5f1, 132857052.
Progesterone <=> 5beta-Pregnane-3,20-dione. 5beta-Pregnane-3,20-dione + Acceptor <=> Progesterone + Reduced acceptor (R02215, EC 1.3.99.6). Catalysed by 3-oxo-5-beta-steroid 4-dehydrogenase: 132859276.
Progesterone <=> 11beta-Hydroxyprogesterone. Progesterone + 2 Reduced ferredoxin + Oxygen + 2 H+ <=> 11beta-Hydroxyprogesterone + 2 Oxidized ferredoxin + H2O (R02218, EC 1.14.15.4). Catalysed by steroid 11beta-monooxygenase: 132846065.
11beta-Hydroxyprogesterone <=> Corticosterone. 11beta-Hydroxyprogesterone + [Reduced NADPH---hemoprotein reductase] + Oxygen <=> Corticosterone + [Oxidized NADPH---hemoprotein reductase] + H2O (R03849, EC 1.14.14.16). Catalysed by steroid 21-monooxygenase: cyp21a2.
Progesterone <=> 5beta-Pregnane-3,20-dione. Progesterone + NADPH + H+ <=> 5beta-Pregnane-3,20-dione + NADP+ (R02219, EC 1.3.1.3). Catalysed by 3-oxo-5-beta-steroid 4-dehydrogenase: 132859276.
Dehydroepiandrosterone <=> Dehydroepiandrosterone sulfate. Dehydroepiandrosterone sulfate + H2O <=> Dehydroepiandrosterone + Sulfate (R03404, EC 3.1.6.2). Catalysed by steryl-sulfatase: sts.
Dehydroepiandrosterone <=> Dehydroepiandrosterone sulfate. 3'-Phosphoadenylyl sulfate + Dehydroepiandrosterone <=> Adenosine 3',5'-bisphosphate + Dehydroepiandrosterone sulfate (R03405, EC 2.8.2.2). Catalysed by alcohol sulfotransferase: 132839934, 132840168, sult2st2, 132840244, 132840312.
Estrone <=> Estradiol-17beta. Estradiol-17beta + NAD+ <=> Estrone + NADH + H+ (R02352, EC 1.1.1.62). Catalysed by 17beta-estradiol 17-dehydrogenase: hsd17b1 (132861161); 17beta-estradiol 17-dehydrogenase / very-long-chain 3-oxoacyl-CoA reductase: hsd17b12b (132838638), hsd20b2 (132841201), hsd17b12a (132857414); 17beta-estradiol 17-dehydrogenase / 3alpha(17beta)-hydroxysteroid dehydrogenase (NAD+): hsd17b2; 17beta-estradiol 17-dehydrogenase / 3beta-hydroxysteroid 3-dehydrogenase: hsd17b7.
Estradiol-17beta <=> 19-Oxotestosterone. 19-Oxotestosterone + Oxygen + [Reduced NADPH---hemoprotein reductase] <=> Estradiol-17beta + Formate + [Oxidized NADPH---hemoprotein reductase] + H2O (R03087, EC 1.14.14.14). Catalysed by aromatase: cyp19a1a, cyp19a1b.
19-Oxotestosterone <=> 19-Hydroxytestosterone. 19-Hydroxytestosterone + [Reduced NADPH---hemoprotein reductase] + Oxygen <=> 19-Oxotestosterone + [Oxidized NADPH---hemoprotein reductase] + 2 H2O (R04761, EC 1.14.14.14). Catalysed by aromatase: cyp19a1a, cyp19a1b.
19-Hydroxytestosterone <=> Testosterone. Testosterone + [Reduced NADPH---hemoprotein reductase] + Oxygen <=> 19-Hydroxytestosterone + [Oxidized NADPH---hemoprotein reductase] + H2O (R02501, EC 1.14.14.14). Catalysed by aromatase: cyp19a1a, cyp19a1b.
Testosterone <=> Androstenediol. Testosterone + H+ + NADH <=> Androstenediol + NAD+ (R02499, EC 1.1.1.145, 5.3.3.1). Catalysed by 3beta-hydroxy-Delta5-steroid dehydrogenase / steroid Delta-isomerase: hsd3b1.
Estriol <=> 16alpha-Hydroxyestrone. Estriol + NAD+ <=> 16alpha-Hydroxyestrone + NADH + H+ (R04681, EC 1.1.1.62). Catalysed by 17beta-estradiol 17-dehydrogenase: hsd17b1; 17beta-estradiol 17-dehydrogenase / very-long-chain 3-oxoacyl-CoA reductase: hsd17b12b, hsd20b2, hsd17b12a; 17beta-estradiol 17-dehydrogenase / 3alpha(17beta)-hydroxysteroid dehydrogenase (NAD+): hsd17b2; 17beta-estradiol 17-dehydrogenase / 3beta-hydroxysteroid 3-dehydrogenase: hsd17b7.
Estriol <=> 16alpha-Hydroxyestrone. Estriol + NADP+ <=> 16alpha-Hydroxyestrone + NADPH + H+ (R04682, EC 1.1.1.62). Catalysed by 17beta-estradiol 17-dehydrogenase: hsd17b1; 17beta-estradiol 17-dehydrogenase / very-long-chain 3-oxoacyl-CoA reductase: hsd17b12b, hsd20b2, hsd17b12a; 17beta-estradiol 17-dehydrogenase / 3alpha(17beta)-hydroxysteroid dehydrogenase (NAD+): hsd17b2; 17beta-estradiol 17-dehydrogenase / 3beta-hydroxysteroid 3-dehydrogenase: hsd17b7.
Estrone <=> Estradiol-17beta. Estradiol-17beta + NADP+ <=> Estrone + NADPH + H+ (R02353, EC 1.1.1.62). Catalysed by 17beta-estradiol 17-dehydrogenase: hsd17b1; 17beta-estradiol 17-dehydrogenase / very-long-chain 3-oxoacyl-CoA reductase: hsd17b12b, hsd20b2, hsd17b12a; 17beta-estradiol 17-dehydrogenase / 3alpha(17beta)-hydroxysteroid dehydrogenase (NAD+): hsd17b2; 17beta-estradiol 17-dehydrogenase / 3beta-hydroxysteroid 3-dehydrogenase: hsd17b7.
Estrone <=> 16alpha-Hydroxyestrone. Estrone + H+ + Oxygen + NADPH <=> 16alpha-Hydroxyestrone + NADP+ + H2O (R02356, EC 1.14.14.1). Catalysed by cytochrome P450 family 3 subfamily A: 132839163, 132839166, 132839222, 132839599, 132863970, 132863971.
Thymine <=> Thymidine. Thymidine + Orthophosphate <=> Thymine + 2-Deoxy-D-ribose 1-phosphate (R01570, EC 2.4.2.4). Catalysed by thymidine phosphorylase: tymp (132858699).
Thymidine <=> dTMP. ATP + Thymidine <=> ADP + dTMP (R01567, EC 2.7.1.21). Catalysed by thymidine kinase: tk2 (132838720), tk1 (132855908).
dTMP <=> dTDP. dTDP + H2O <=> dTMP + Orthophosphate (R02092, EC 3.6.1.5). Catalysed by apyrase: entpd1, entpd8, entpd3.
dTDP <=> dTTP. dTTP + H2O <=> dTDP + Orthophosphate (R02095, EC 3.6.1.5). Catalysed by apyrase: entpd1, entpd8, entpd3.
dTTP <=> dTMP. dTTP + H2O <=> dTMP + Diphosphate (R11323, EC 3.6.1.9, 3.6.1.-). Catalysed by ectonucleotide pyrophosphatase/phosphodiesterase family member 1/3: enpp1, 132856845; putative bifunctional nucleoside triphosphate pyrophosphatase / methyltransferase: asmtl.
Thymidine <=> dTMP. dTMP + H2O <=> Thymidine + Orthophosphate (R01569, EC 3.1.3.5, 3.1.3.89). Catalysed by 5'-nucleotidase: nt5c2b, 132841507, nt5c1bb, nt5c2a, nt5c1ab, nt5c2l1, nt5c1aa; 5'-deoxynucleotidase: hddc2; 5'-nucleotidase: nt5e.
iGb4-Cer + UDP-N-acetyl-D-galactosamine <=> (Gal)2 (GalNAc)2 (Glc)1 (Cer)1. UDP-N-acetyl-D-galactosamine + iGb4-Cer <=> UDP + G02977 (R11322, EC 2.4.1.88). Catalysed by globoside alpha-N-acetylgalactosaminyltransferase: 132840826, 132840948, 132841095, 132841368, 132843550, 132859580.
Thomsen-Friedenreich antigen <=> Sialyl T antigen. CMP-N-acetylneuraminate + Thomsen-Friedenreich antigen <=> CMP + Sialyl T antigen (R05913, EC 2.4.3.4). Catalysed by beta-galactoside alpha-2,3-sialyltransferase (sialyltransferase 4A): 132856857; beta-galactoside alpha-2,3-sialyltransferase (sialyltransferase 4B): st3gal2 (132851252).
Sialyl T antigen <=> (Gal)1 (GalNAc)1 (Neu5Ac)2 (Ser/Thr)1. CMP-N-acetylneuraminate + Sialyl T antigen <=> CMP + G00027 (R05914, EC 2.4.3.3, 2.4.3.7). Catalysed by N-acetylgalactosaminide alpha-2,6-sialyltransferase (sialyltransferase 7C): st6galnac3 (132848254); N-acetylgalactosaminide alpha-2,6-sialyltransferase (sialyltransferase 7D): st6galnac4 (132860312); alpha-N-acetylgalactosaminide alpha-2,6-sialyltransferase (sialyltransferase 7A): 132859011, 132862547; alpha-N-acetylgalactosaminide alpha-2,6-sialyltransferase (sialyltransferase 7B): 132863092, 132863111.
(GalNAc)1 (GlcNAc)1 (Ser/Thr)1 <=> (Gal)1 (GalNAc)1 (GlcNAc)1 (Ser/Thr)1. UDP-D-galactose + G00031 <=> UDP + G00032 (R07628, EC 2.4.1.-). Catalysed by beta-1,4-galactosyltransferase 5: b4galt5.
Biotin <=> Biotinyl-5'-AMP. ATP + Biotin <=> Diphosphate + Biotinyl-5'-AMP (R01074, EC 6.3.4.10, 6.3.4.11, 6.3.4.15, 6.3.4.9). Catalysed by biotin---protein ligase: hlcs (132863142).
Biotinyl-5'-AMP <=> Holo-[carboxylase]. Biotinyl-5'-AMP + Apo-[carboxylase] <=> AMP + Holo-[carboxylase] (R05145, EC 6.3.4.10, 6.3.4.11, 6.3.4.15, 6.3.4.9). Catalysed by biotin---protein ligase: hlcs.
HCO3- <=> CO2. HCO3- + H+ <=> CO2 + H2O (R10092, EC 4.2.1.1). Catalysed by carbonic anhydrase: ca7 (132838921), ca14 (132845431), 132853987, ca5a (132855539), ca12 (132857504), ca8 (132857927), ca6 (132862497), ca9 (132862983); carbonic anhydrase 2: 132846274, cahz (132847969); carbonic anhydrase 4: ca4a (132840999), 132841089, 132841098, 132841389, 132841390, 132841391, ca4b (132858339), ca4c (132860405).
Starch <=> alpha-D-Glucose. Starch + H2O <=> D-Glucose + Starch (R01790, EC 3.2.1.3). Catalysed by maltase-glucoamylase: si.
Starch <=> Dextrin. Starch <=> Dextrin + Maltose (R02112, EC 3.2.1.1). Catalysed by alpha-amylase: amy2a (132843519).
Maltodextrin <=> Maltose. Maltodextrin + H2O <=> Maltose (R11262, EC 3.2.1.1). Catalysed by alpha-amylase: amy2a.
Maltose <=> D-Glucose. Maltose + H2O <=> 2 D-Glucose (R00028, EC 3.2.1.20). Catalysed by maltase-glucoamylase: si; lysosomal alpha-glucosidase: gaa2, gaa; neutral alpha-glucosidase C: ganc.
S-Adenosyl-L-homocysteine <=> S-Adenosyl-L-methionine. S-Adenosyl-L-methionine + Glycine <=> S-Adenosyl-L-homocysteine + Sarcosine (R00367, EC 2.1.1.20). Catalysed by glycine N-methyltransferase: gnmt (132852183).
6-Pyruvoyltetrahydropterin <=> 6-Lactoyl-5,6,7,8-tetrahydropterin. 6-Lactoyl-5,6,7,8-tetrahydropterin + NADP+ <=> 6-Pyruvoyltetrahydropterin + NADPH + H+ (R04285, EC 1.1.1.184, 1.1.1.21). Catalysed by aldehyde reductase: akr1b1.2; carbonyl reductase 1: cbr1 (132839121), cbr1l (132860474).
6-Lactoyl-5,6,7,8-tetrahydropterin <=> Tetrahydrobiopterin. Tetrahydrobiopterin + NADP+ <=> 6-Lactoyl-5,6,7,8-tetrahydropterin + NADPH + H+ (R01813, EC 1.1.1.153). Catalysed by sepiapterin reductase: spra.
Tetrahydrobiopterin <=> Dihydrobiopterin. Dihydrobiopterin + NADH + H+ <=> Tetrahydrobiopterin + NAD+ (R01793, EC 1.5.1.34). Catalysed by dihydropteridine reductase: qdprb.1 (132841879), qdpra (132855939).
7,8-Dihydrobiopterin <=> Sepiapterin. 7,8-Dihydrobiopterin + NADP+ <=> Sepiapterin + NADPH + H+ (R02975, EC 1.1.1.153, 1.1.1.184). Catalysed by sepiapterin reductase: spra; carbonyl reductase 1: cbr1, cbr1l.
Tetrahydrobiopterin <=> Dihydrobiopterin. Dihydrobiopterin + NADPH + H+ <=> Tetrahydrobiopterin + NADP+ (R01794, EC 1.5.1.34). Catalysed by dihydropteridine reductase: qdprb.1, qdpra.
Tetrahydrobiopterin <=> 4a-Hydroxytetrahydrobiopterin. L-Phenylalanine + Tetrahydrobiopterin + Oxygen <=> L-Tyrosine + 4a-Hydroxytetrahydrobiopterin (R07211, EC 1.14.16.1). Catalysed by phenylalanine-4-hydroxylase: pah.
4a-Hydroxytetrahydrobiopterin <=> Dihydrobiopterin. 4a-Hydroxytetrahydrobiopterin <=> Dihydrobiopterin + H2O (R04734, EC 4.2.1.96). Catalysed by 4a-hydroxytetrahydrobiopterin dehydratase: pcbd1 (132847388), 132860354.
Tetrahydrobiopterin <=> 4a-Hydroxytetrahydrobiopterin. L-Tyrosine + Tetrahydrobiopterin + Oxygen <=> 3,4-Dihydroxy-L-phenylalanine + 4a-Hydroxytetrahydrobiopterin (R07212, EC 1.14.16.2). Catalysed by tyrosine 3-monooxygenase: th, th2.
Tetrahydrobiopterin <=> 4a-Hydroxytetrahydrobiopterin. L-Tryptophan + Tetrahydrobiopterin + Oxygen <=> 5-Hydroxy-L-tryptophan + 4a-Hydroxytetrahydrobiopterin (R07213, EC 1.14.16.4). Catalysed by tryptophan 5-monooxygenase: tph1b, tph2, tph1a.
Tetrahydrobiopterin <=> 6-(1'-Hydroxy-2'-oxopropyl)-tetrahydropterin. Tetrahydrobiopterin + NADP+ <=> 6-(1'-Hydroxy-2'-oxopropyl)-tetrahydropterin + NADPH + H+ (R11764, EC 1.1.1.21). Catalysed by aldehyde reductase: akr1b1.2.
6-(1'-Hydroxy-2'-oxopropyl)-tetrahydropterin <=> 6-Pyruvoyltetrahydropterin. 6-(1'-Hydroxy-2'-oxopropyl)-tetrahydropterin + NADP+ <=> 6-Pyruvoyltetrahydropterin + NADPH + H+ (R11763, EC 1.1.1.153). Catalysed by sepiapterin reductase: spra.
Tetrahydrobiopterin <=> 7,8-Dihydrobiopterin. Tetrahydrobiopterin + NADP+ <=> 7,8-Dihydrobiopterin + NADPH + H+ (R11765, EC 1.5.1.3). Catalysed by dihydrofolate reductase: zgc:153031, dhfr.
Naringenin <=> Naringenin 7-O-beta-D-glucoside. Naringenin 7-O-beta-D-glucoside + H2O <=> Naringenin + beta-D-Glucose (R13081, EC 3.2.1.21). Catalysed by beta-glucosidase: gba3.
N-Acetylneuraminate <=> N-Acetyl-D-mannosamine. N-Acetylneuraminate <=> N-Acetyl-D-mannosamine + Pyruvate (R01811, EC 4.1.3.3). Catalysed by N-acetylneuraminate lyase: npl (132853916).
Tyramine <=> 4-Hydroxyphenylacetaldehyde. Tyramine + H2O + Oxygen <=> 4-Hydroxyphenylacetaldehyde + Ammonia + Hydrogen peroxide (R02382, EC 1.4.3.21, 1.4.3.4). Catalysed by monoamine oxidase: maoa, si:ch211-127i16.2; primary-amine oxidase: aoc2.
Very-long-chain acyl-CoA <=> Very-long-chain trans-2,3-dehydroacyl-CoA. Very-long-chain acyl-CoA + NADP+ <=> Very-long-chain trans-2,3-dehydroacyl-CoA + NADPH + H+ (R10828, EC 1.3.1.93). Catalysed by very-long-chain enoyl-CoA reductase: tecrb (132839516), tecrl2a (132845505), tecrl2b (132857044), tecra (132864130).
1,3-Diaminopropane <=> 3-Aminopropanal. 1,3-Diaminopropane + Oxygen + H2O <=> 3-Aminopropanal + Ammonia + Hydrogen peroxide (R03139, EC 1.4.3.21). Catalysed by primary-amine oxidase: aoc2.

The pathway described above: Metabolic pathways - Tachysurus vachellii
KEGG pathway tvc01100
